AGORA2 Staphylococcus epidermidis NIH051475: Starch and sucrose metabolism
Organism: Staphylococcus epidermidis NIH051475
12 reactions and 5 genes.

- Dextrin + 5 H2O => 6 D-glucose in the cytosol. Maltodextrin glucosidase (dextrin) (EC 3.2.1.20), encoded by WP_002505764.1.
- 2 Sucrose <=> 1F-beta-D-Fructosylsucrose + D-glucose in the cytosol. Sucrose:sucrose 1F-beta-D-fructosyltransferase, encoded by EQW00_RS04735 or HMPREF1385_RS01235.
- H2O + Sucrose 6-phosphate => D-Fructose + D-Glucose 6-phosphate in the cytosol. beta-fructofuranosidase (EC 3.2.1.26), no gene assigned.
- 3-Phospho-D-glyceroyl phosphate + D-Glucose 1-phosphate <=> 3-Phospho-D-glycerate + Alpha-D-Glucose 1,6-bisphosphate in the cytosol. 3 phospho D glyceroyl phosphate alpha D glucose 1 phosphate 6 phosphotransferase, encoded by HMPREF1385_RS06385.
- H2O + Isomaltose, Brachiose => 2 D-glucose in the cytosol. Isomaltose 6-alpha-D-glucanohydrolase (EC 3.2.1.10), encoded by WP_002505764.1.
- H2O + Maltose 6-phosphate => D-Glucose 6-phosphate + D-glucose in the cytosol. maltose-6-phosphate hydrolase (EC 3.2.1.122), no gene assigned.
- H2O + maltoheptaose => D-glucose + Maltohexaose in the cytosol. Maltodextrin glucosidase (maltoheptaose) (EC 3.2.1.1), encoded by WP_002505764.1.
- H2O + Maltohexaose => D-glucose + maltopentaose in the cytosol. Maltodextrin glucosidase (maltohexaose) (EC 3.2.1.1), encoded by WP_002505764.1.
- H2O + maltopentaose => D-glucose + Maltotetraose in the cytosol. Maltodextrin glucosidase (maltopentaose) (EC 3.2.1.1), encoded by WP_002505764.1.
- H2O + Maltotetraose => D-glucose + maltotriose in the cytosol. Maltodextrin glucosidase (maltotetraose) (EC 3.2.1.1), encoded by WP_002505764.1.
- H2O + maltotriose => D-glucose + Maltose in the cytosol. Maltodextrin Glucosidase (Maltotriose) (EC 3.2.1.20), encoded by WP_002505764.1.
- H2O + Maltose => 2 D-glucose in the cytosol. Alpha-Glucosidase (EC 3.2.1.20), encoded by WP_002505764.1 or HMPREF1385_RS07270.